PV4_base (Unsaif/metabolic_modelling_advancements), a genome-scale metabolic model of an organism or community that the file does not name: subsystems with one or two reactions
The model file names no subsystems; reactions are grouped by the subsystem or pathway that their identifiers have in BiGG, VMH, KEGG or MetaCyc, so a group may be only a fragment of its pathway.

Propanoate metabolism
- ATP + CoA + Propionate (n-C3:0) → AMP + Propanoyl-CoA + Diphosphate in the cytosol. Acetyl-CoA synthase (propionate) (EC 6.2.1.17), encoded by WP_086023634.1.
- CoA + NAD+ + (S)-Methylmalonate semialdehyde → CO2 + NADH + Propanoyl-CoA in the cytosol. (S)-Methylmalonate semialdehyde:NAD+ oxidoreductase (CoA-propanoylating) (EC 1.2.1.27), encoded by WP_011864770.1 or WP_011865467.1.

Pyruvate Met
- Acetyl phosphate + H2O → Acetate + H+ + Phosphate in the cytosol. Acylphosphatase (2) (EC 3.6.1.7), encoded by WP_011865427.1.

Coenzymes and prosthetic groups
- 5-amino-1-(5-phospho-D-ribosyl)imidazole + H2O → 4-Amino-5-hydroxymethyl-2-methylpyrimidine + Glycolaldehyde + 0.5 O2 + Phosphate in the cytosol. 4 amino 5 hydroxymethyl 2 methylpyrimidine synthetase, no gene assigned.

IMP Biosynthesis
- 5-amino-1-(5-phospho-D-ribosyl)imidazole + CO2 ⇌ 5-amino-1-(5-phospho-D-ribosyl)imidazole-4-carboxylate + H+ in the cytosol. Phosphoribosylaminoimidazole carboxylase (EC 4.1.1.21), encoded by WP_011865032.1.

Glycerolipid metabolism
- D-Glyceraldehyde + H+ + NADPH → Glycerol + NADP+ in the cytosol. Alcohol dehydrogenase  glycerol  NADP (EC 1.1.1.72), encoded by WP_011864542.1.
- D-Glyceraldehyde + H2O + NAD+ → (R)-Glycerate + 2 H+ + NADH in the cytosol. D-Glyceraldehyde dehydrogenase (EC 1.2.1.3), encoded by WP_011865764.1.

Redox Metabolism
- Formaldehyde + H2O + NAD+ → Formate + 2 H+ + NADH in the cytosol. Aldehyde dehydrogenase  formaldehyde  NAD (EC 1.2.1.46), encoded by WP_011866844.1.

Starch metabolism
- 199 H2O + Amylose (n=300 repeat units, alpha-1,4-glc) → 100 D-Glucose + 100 Maltose in the extracellular space. Amylose hydrolysis by alpha-1,4-amylase, encoded by WP_011865685.1.

beta-Alanine metabolism
- Beta-Alanine + Pyruvate ⇌ L-Alanine + Malonate semialdehyde in the cytosol. B alanine pyruvate aminotransferase (EC 2.6.1.18), no gene assigned.

Alternate Carbon and Nitrogen source, Amines and Polyamines Metabolism
- Betaine aldehyde + H2O + NADP+ → Glycine betaine + 2 H+ + NADPH in the cytosol. Betaine-aldehyde dehydrogenase (EC 1.2.1.8), no gene assigned.

Cellulose Metabolism
- Phosphate + Cellobiose ⇌ D-Glucose 1-phosphate + D-Glucose in the cytosol. Cellobiose phosphorylase (EC 2.4.1.20), no gene assigned.

Other Amino Acid Metabolism
- Choline + NAD+ → Betaine aldehyde + H+ + NADH in the cytosol. Choline dehydrogenase (EC 1.1.1.1), encoded by WP_011864968.1 or WP_011865708.1.

Nucleotide Metabolism
- CMP + H+ + H2O → Ammonium + UMP in the cytosol. CMP deaminase (EC 3.5.4.12), encoded by WP_011866851.1.

Pyrimidine metabolism
- DCMP + H+ + H2O ⇌ DUMP + Ammonium in the cytosol. DCMP deaminase (EC 3.5.4.12), encoded by WP_011866851.1.
- Cytosine + Alpha-D-Ribose 1-phosphate → Cytidine + Phosphate in the cytosol. Pyrimidine-nucleoside phosphorylase (cytosine) (EC 2.4.2.2), no gene assigned.

Riboflavin metabolism
- GTP + 3 H2O → Formate + 2 H+ + Diphosphate + 2 5 Diamino 6 hydroxy 4 5 phosphoribosylamino pyrimidine in the cytosol. GTP cyclohydrolase II, encoded by WP_011864991.1 or WP_011866243.1.
- H+ + H2O + 2 5 Diamino 6 hydroxy 4 5 phosphoribosylamino pyrimidine → 5-Amino-6-(5'-phosphoribosylamino)uracil + Ammonium in the cytosol. Diaminohydroxyphosphoribosylaminopyrimidine deaminase, encoded by WP_011864582.1 or WP_011864989.1 or WP_011865108.1.

Tetrahydrobiopterin
- H+ + NADH + 6,7-Dihydrobiopterin → NAD+ + Tetrahydrobiopterin in the cytosol. 6,7-dihydropteridine reductase (EC 1.5.1.34), encoded by WP_011864494.1.

Valine, leucine and isoleucine degradation
- H2O + 2-Methylprop-2-enoyl-CoA → (S)-3-Hydroxyisobutyryl-CoA in the cytosol. 3-hydroxyacyl-CoA dehydratase (3-hydroxyisobutyryl-CoA) (mitochondria) (EC 4.2.1.17), no gene assigned.

Methane metabolism
- Formate + NAD+ → CO2 + NADH in the cytosol. Formate dehydrogenase (EC 1.2.1.2), encoded by WP_011863863.1 and WP_011864049.1.

Wood Ljungadhl Pathway
- CO2 + H+ + Ferredoxin (reduced form 4:2) → Formate + Ferredoxin (oxidized form 4:2) in the cytosol. Formate Dehydrogenase(Ferredoxin dependent), encoded by WP_011864615.1.

Energy Metabolism
- 2 Fe3+ [extracellular space] + Ubiquinol [cytosol] → 2 Fe2+ [extracellular space] + 2 H+ [extracellular space] + Ubiquinone [cytosol]. Quinon:iron(III) oxidoreductase, no gene assigned.
- FADH2 + 2 NAD+ + Ferredoxin (reduced form 4:2) ⇌ FAD + 2 NADH + Ferredoxin (oxidized form 4:2) in the cytosol. NAD:FAD oxidoreductase, encoded by WP_011866474.1 and WP_011866475.1.

Iron uptake and metabolism
- 2 Flavodoxin semi oxidized + NADPH → 2 Flavodoxin reduced + H+ + NADP+ in the cytosol. Flavodoxin reductase (NADPH), encoded by WP_011864664.1 and WP_011865715.1.

Central Metabolism
- FAD + Glycerol 3-phosphate → Dihydroxyacetone phosphate + FADH2 in the cytosol. Glycerol-3-phosphate dehydrogenase (FAD) (EC 1.1.99.5), encoded by WP_011864606.1.
- Acetoacetate + Succinyl-CoA → Acetoacetyl-CoA + Succinate in the cytosol. 3-oxoacid CoA-transferase (Succinyl-CoA: acetoacetate) (EC 2.8.3.5), encoded by WP_011866372.1 or WP_011866373.1 or (WP_011866372.1 and WP_011866373.1).

Glyoxylate Metabolism
- ATP + (R)-Glycerate → 3-Phospho-D-glycerate + ADP + H+ in the cytosol. Glycerate kinase (EC 2.7.1.31), encoded by WP_011866331.1.

Glycogen Metabolism
- 1124 H2O + Glycogen (n=1500 repeat units) (glc alpha 1,4/6 glc) → 750 D-Glucose + 375 Maltose in the extracellular space. Glycogen hydrolysis by samylases, encoded by WP_011865685.1.

Glyoxylate and dicarboxylate metabolism
- Glycolate + O2 → Glyoxylate + Hydrogen peroxide in the cytosol. Glycolate oxidase (EC 1.1.3.15), encoded by WP_011865287.1 or WP_011865349.1.

Calvin cycle/Pentose phosphate pathway
- (R)-S-Lactoylglutathione ⇌ Reduced glutathione + Methylglyoxal in the cytosol. Glyoxalase I; Ni-dependent (EC 4.4.1.5), encoded by WP_011865871.1.

Glutathione metabolism
- 2 Reduced glutathione + Hydrogen peroxide → Oxidized glutathione + 2 H2O in the cytosol. Glutathione peridoxase (EC 1.11.1.9), encoded by WP_011866538.1.

Butanoate metabolism
- CO2 + H2O ⇌ H+ + Bicarbonate in the cytosol. HCO3 equilibration reaction (EC 4.2.1.1), encoded by WP_011865657.1 (can also be spontaneous).

Terpenoid backbone biosynthesis
- Hydroxymethylglutaryl CoA → Acetoacetate + Acetyl-CoA in the cytosol. Hydroxymethylglutaryl-CoA lyase (EC 4.1.3.4), encoded by WP_011866371.1.

Respiratory chain
- 2 H+ [cytosol] + H2 [extracellular space] + Menaquinone 6 [cytosol] → 2 H+ [extracellular space] + Menaquinol 6 [cytosol]. HYDA1, encoded by WP_011865560.1 and WP_011865561.1 and WP_011865562.1 and WP_011865563.1.
- D-Lactate + Menaquinone 6 → Pyruvate + Menaquinol 6 in the cytosol. LDH D1, encoded by WP_011866932.1.

Citrate cycle (TCA cycle)
- Isocitrate + NAD+ ⇌ 2-Oxoglutarate + CO2 + NADH in the cytosol. Isocitrate dehydrogenase (NAD) (EC 1.1.1.41), encoded by WP_011866557.1.

Starch and sucrose metabolism
- H2O + Maltose → 2 D-Glucose in the cytosol. Alpha glucosidase (EC 3.2.1.20), encoded by WP_011865687.1.

Polyprenyl Metabolism
- 2-C-methyl-D-erythritol 2,4-cyclodiphosphate + H+ → 1-hydroxy-2-methyl-2-(E)-butenyl 4-diphosphate + H2O in the cytosol. 2C-methyl-D-erythritol 2,4 cyclodiphosphate dehydratase, encoded by WP_011865092.1.

Inositol phosphate metabolism
- D-Glucose 6-phosphate → 1D-myo-Inositol 1-phosphate in the cytosol. Myo Inositol 1 phosphate synthase (EC 5.5.1.4), no gene assigned.

1 2 Propanediol Catabolism
- CoA + NAD+ + Propanal ⇌ H+ + NADH + Propanoyl-CoA in the cytosol. Methylmalonate-semialdehyde dehydrogenase (propanol) (EC 1.2.1.87), encoded by WP_011864770.1.

Inositol Metabolism
- CoA + Malonate semialdehyde + NAD+ → Acetyl-CoA + CO2 + NADH in the cytosol. Methylmalonate-semialdehyde dehydrogenase (malonic semialdehyde) (EC 1.2.1.27), encoded by WP_011864770.1.

Other
- H+ + Ammonia ⇌ Ammonium in the cytosol. Ammomnium proton dissociation, spontaneous (no gene).

Biomass and maintenance functions
- ATP + H2O → ADP + H+ + Phosphate in the cytosol. Nucleoside-triphosphatase (ATP) (EC 3.6.4.9), encoded by WP_011866110.1 or WP_011866631.1 or WP_011866641.1 or WP_041406337.1.
- ATP + H2O → ADP + H+ + Phosphate in the cytosol. ATP maintenance requirement (EC 3.6.1.15, 3.6.1.3, 3.6.1.5), spontaneous (no gene).

Nitrite metabolism
- Nitrate + Reduced thioredoxin → H2O + Nitrite + Oxidized thioredoxin in the cytosol. NTRARz, encoded by WP_011865315.1.

Gluconeogenesis
- H+ + Pyruvate + Lipoamide → CO2 + S-Acetyldihydrolipoamide in the cytosol. Pyruvate dehydrogenase (lipoamide) (EC 1.2.4.1), encoded by WP_011864706.1 or WP_011867227.1.
- CoA + S-Acetyldihydrolipoamide ⇌ Acetyl-CoA + Dihydrolipoamide in the cytosol. Pyruvate dehydrogenase (dihydrolipoamide) reversible (EC 2.3.1.12), no gene assigned.

Homogentisate Pathway
- O2 + L-Phenylalanine + Tetrahydrobiopterin → H2O + L-Tyrosine + 6,7-Dihydrobiopterin in the cytosol. L-Phenylalanine,tetrahydrobiopterin:oxygen oxidoreductase (4-hydroxylating) Phenylalanine, tyrosine and tryptophan biosynthesis EC:1.14.16.1, encoded by WP_041406559.1.

Respiration
- ATP + Diphosphate → ADP + Inorganic triphosphate in the cytosol. Polyphosphate kinase, encoded by WP_041406706.1.
- ATP + Phosphate → ADP + Diphosphate in the cytosol. Polyphosphate kinase, encoded by WP_041406706.1.

Alternate Carbon source
- H2O + Raffinose → D-Fructose + Melibiose in the periplasm. Raffinose hydrolase (EC 3.2.1.26), no gene assigned.

Glycine, serine and threonine metabolism
- L-Serine → H+ + Pyruvate + Ammonia in the cytosol. SER AL (EC 4.3.1.19), encoded by WP_011864099.1.

Alanine, aspartate and glutamate metabolism
- Pyruvate + L-Serine ⇌ L-Alanine + Hydroxypyruvate in the cytosol. Serine-pyruvate aminotransferase (EC 2.6.1.51), encoded by WP_011864100.1.

Oxidoreduction of electron transfer metabolites
- H+ + NADPH + Succinyl-CoA ⇌ CoA + NADP+ + Succinic semialdehyde in the cytosol. Succinyl-coA reductase (NADPH) (EC 1.2.1.76), encoded by WP_011866969.1.

Aromatic Compound degradation
- 4 H+ + Succinyl-CoA + Benzoate ⇌ Succinate + Benzoyl-CoA in the cytosol. Succinyl:benzoate CoA transferase, encoded by WP_011867288.1.
- 4-Hydroxybenzoate + Succinyl-CoA ⇌ Succinate + 4 hydroxybenoyl CoA in the cytosol. Succinyl:4-hydroxybenzoate CoA transferase, encoded by WP_011867288.1.

SUCC transport
- ATP [cytosol] + H2O [cytosol] + Succinate [extracellular space] → ADP [cytosol] + H+ [cytosol] + Phosphate [cytosol] + Succinate [cytosol]. Succinate transport via ABC system, encoded by WP_011865245.1.

Phosphate and sulfur
- 4 H+ + 3 NADPH + Sulfite → 3 H2O + Hydrogen sulfide + 3 NADP+ in the cytosol. Sulfite reductase  NADPH2 (EC 1.8.1.2), encoded by WP_011864472.1 or WP_011866439.1.

Lipopolysaccharide biosynthesis
- DTDP-L-rhamnose + NADP+ ⇌ DTDP-4-dehydro-6-deoxy-L-mannose + H+ + NADPH in the cytosol. DTDP-4-dehydrorhamnose reductase (EC 1.1.1.133), encoded by WP_011867499.1.

Cofactor and Prosthetic Group Metabolism
- Hydrogen peroxide + Reduced thioredoxin → 2 H2O + Oxidized thioredoxin in the cytosol. Hydrogen peroxide reductase (thioredoxin) (EC 1.11.1.16), encoded by (WP_011864144.1 and WP_011865644.1) or (WP_011864598.1 and WP_041407136.1) or (WP_011865644.1 and WP_041407136.1).

Nucleotides and nucleic acids
- 2 H2O + O2 + Urate → Allantoin + CO2 + Hydrogen peroxide in the cytosol. Uricase (EC 1.7.3.3), no gene assigned.